# Histidine metabolism - Escherichia coli LF82
KEGG pathway elf00340
Organism: Escherichia coli LF82 (Prokaryotes > Bacteria > Enterobacteria > Escherichia)
Derived from the reference map by orthology, which does not show that the pathway is active here.
Class: Metabolism > Amino acid metabolism

Histidine biosynthesis, PRPP => histidine (module M00026, complete in this genome):
1) 5-Phospho-alpha-D-ribose 1-diphosphate <=> 1-(5-Phospho-D-ribosyl)-ATP. 1-(5-Phospho-D-ribosyl)-ATP + Diphosphate <=> ATP + 5-Phospho-alpha-D-ribose 1-diphosphate (R01071, EC 2.4.2.17). Catalysed by ATP phosphoribosyltransferase: hisG (LF82_1003).
2) 1-(5-Phospho-D-ribosyl)-ATP => Phosphoribosyl-AMP. 1-(5-Phospho-D-ribosyl)-ATP + H2O <=> Phosphoribosyl-AMP + Diphosphate (R04035, EC 3.6.1.31). Catalysed by phosphoribosyl-AMP cyclohydrolase / phosphoribosyl-ATP pyrophosphohydrolase: hisI (LF82_1005).
3) Phosphoribosyl-AMP => 5-(5-Phospho-D-ribosylaminoformimino)-1-(5-phosphoribosyl)-imidazole-4-carboxamide. Phosphoribosyl-AMP + H2O <=> 5-(5-Phospho-D-ribosylaminoformimino)-1-(5-phosphoribosyl)-imidazole-4-carboxamide (R04037, EC 3.5.4.19). Catalysed by phosphoribosyl-AMP cyclohydrolase / phosphoribosyl-ATP pyrophosphohydrolase: hisI.
4) 5-(5-Phospho-D-ribosylaminoformimino)-1-(5-phosphoribosyl)-imidazole-4-carboxamide <=> N-(5'-Phospho-D-1'-ribulosylformimino)-5-amino-1-(5''-phospho-D-ribosyl)-4-imidazolecarboxamide (R04640, EC 5.3.1.16). Catalysed by phosphoribosylformimino-5-aminoimidazole carboxamide ribotide isomerase: hisA (LF82_0998).
5) N-(5'-Phospho-D-1'-ribulosylformimino)-5-amino-1-(5''-phospho-D-ribosyl)-4-imidazolecarboxamide => D-erythro-1-(Imidazol-4-yl)glycerol 3-phosphate. N-(5'-Phospho-D-1'-ribulosylformimino)-5-amino-1-(5''-phospho-D-ribosyl)-4-imidazolecarboxamide + L-Glutamine <=> D-erythro-1-(Imidazol-4-yl)glycerol 3-phosphate + 1-(5'-Phosphoribosyl)-5-amino-4-imidazolecarboxamide + L-Glutamate (R04558, EC 4.3.2.10). Catalysed by imidazole glycerol-phosphate synthase subunit HisF: hisF (LF82_1002); imidazole glycerol-phosphate synthase subunit HisH: hisH (LF82_1004).
6) D-erythro-1-(Imidazol-4-yl)glycerol 3-phosphate => 3-(Imidazol-4-yl)-2-oxopropyl phosphate. D-erythro-1-(Imidazol-4-yl)glycerol 3-phosphate <=> 3-(Imidazol-4-yl)-2-oxopropyl phosphate + H2O (R03457, EC 4.2.1.19). Catalysed by imidazoleglycerol-phosphate dehydratase / histidinol-phosphatase: hisB (LF82_0999).
7) 3-(Imidazol-4-yl)-2-oxopropyl phosphate <=> L-Histidinol phosphate. L-Histidinol phosphate + 2-Oxoglutarate <=> 3-(Imidazol-4-yl)-2-oxopropyl phosphate + L-Glutamate (R03243, EC 2.6.1.9). Catalysed by histidinol-phosphate aminotransferase: hisC (LF82_1000).
8) L-Histidinol phosphate => L-Histidinol. L-Histidinol phosphate + H2O <=> L-Histidinol + Orthophosphate (R03013, EC 3.1.3.15). Catalysed by imidazoleglycerol-phosphate dehydratase / histidinol-phosphatase: hisB.
9) L-Histidinol => L-Histidinal. L-Histidinol + NAD+ <=> L-Histidinal + NADH + H+ (R03012, EC 1.1.1.23). Catalysed by histidinol dehydrogenase: hisD (LF82_1001).
10) L-Histidinal => L-Histidine. L-Histidinal + H2O + NAD+ <=> L-Histidine + NADH + H+ (R01163, EC 1.1.1.23). Catalysed by histidinol dehydrogenase: hisD.

Modules complete in this genome:
  Histidine biosynthesis, PRPP => histidine (M00026)
